One subsystem of GCA_003269275.1 (dienerlab/2026_strain_course), a genome-scale metabolic model of an organism or community that the file does not name: 11 reactions and 7 genes.

reaction | equation | compartment | EC | gene rule | PMID
Phosphoenolpyruvate:UDP-N-acetyl-D-glucosamine 1-carboxyvinyl-transferase | Phosphoenolpyruvate + UDP-N-acetylglucosamine → Phosphate + UDP-N-acetylglucosamine enolpyruvate | cytosol | 2.5.1.7 | QLTS01000005_1_85 | -
UDP-N-acetylmuramate:NADP+ oxidoreductase | H+ + NADH + UDP-N-acetylglucosamine enolpyruvate → NAD + UDP-MurNAc | cytosol | 1.3.1.98 | QLTS01000010_1_66 | -
UDP-N-acetylmuramate:L-alanine ligase (ADP-forming) | ATP + L-Alanine + UDP-MurNAc → Phosphate + H+ + ADP + UDP-N-acetylmuramoyl-L-alanine | cytosol | 6.3.2.8 | QLTS01000010_1_23 | -
UDP-N-acetylmuramoyl-L-alanine:D-glutamate ligase(ADP-forming) | ATP + D-Glutamate + UDP-N-acetylmuramoyl-L-alanine → Phosphate + H+ + ADP + UDP-N-acetylmuramoyl-L-alanyl-D-glutamate | cytosol | 6.3.2.9 | QLTS01000010_1_21 | -
UDP-N-acetylmuramoyl-L-alanyl-D-glutamate:L-lysine gamma-ligase (ADP-forming) | ATP + L-Lysine + UDP-N-acetylmuramoyl-L-alanyl-D-glutamate → Phosphate + H+ + ADP + UDP-N-acetylmuramoyl-L-alanyl-D-glutamyl-L-lysine | cytosol | 6.3.2.7 | QLTS01000010_1_18 | -
UDP-N-acetylmuramoyl-L-alanyl-D-glutamyl-L-lysine:alanyl-D-alanine ligase (ADP-forming) | ATP + Ala-Ala + UDP-N-acetylmuramoyl-L-alanyl-D-glutamyl-L-lysine → Phosphate + H+ + ADP + UDP-N-acetylmuramoyl-L-alanyl-D-glutamyl-L-lysyl-D-alanyl-D-alanine | cytosol | 6.3.2.10 | QLTS01000010_1_19 | -
UDP-N-acetylmuramoyl-L-alanyl-D-glutamate:L-lysine ligase | ATP + L-Lysine + UDP-N-acetylmuramoyl-L-alanyl-D-glutamate → Phosphate + H+ + ADP + UDP-N-acetylmuramoyl-L-alanyl-gamma-D-glutamyl-L-lysine | cytosol | 6.3.2.7 | QLTS01000010_1_18 | -
UDP-N-acetylmuramoyl-L-alanyl-D-glutamyl-L-lysine:alanyl-D-alanine | ATP + Ala-Ala + UDP-N-acetylmuramoyl-L-alanyl-gamma-D-glutamyl-L-lysine → Phosphate + H+ + ADP + UDPMurAc(oyl-L-Ala-D-gamma-Glu-L-Lys-D-Ala-D-Ala) | cytosol | 6.3.2.10 | QLTS01000010_1_19 | -
UDP-N-acetylmuramate:NADP+ oxidoreductase | H+ + NADPH + UDP-N-acetylglucosamine enolpyruvate → NADP + UDP-MurNAc | cytosol | 1.3.1.98 | QLTS01000010_1_66 | -
D-AlanineD-Alanine ligase (ADP-forming) | ATP + 2 D-Alanine → Phosphate + H+ + ADP + Ala-Ala | cytosol | 6.3.2.4 | QLTS01000010_1_24 | -
UDP-N-acetylmuramoyl-L-alanyl-D-glutamyl-meso-2,6-diaminoheptanedioate:D-alanyl-D-alanine ligase(ADP-forming) | ATP + Ala-Ala + UDP-N-acetylmuramoyl-L-alanyl-D-gamma-glutamyl-meso-2-6-diaminopimelate → Phosphate + H+ + ADP + UDP-N-acetylmuramoyl-L-alanyl-D-glutamyl-6-carboxy-L-lysyl-D-alanyl- D-alanine | cytosol | 6.3.2.10 | QLTS01000010_1_19 | -

Subsystem: UDP-N-acetylmuramoyl-pentapeptide biosynthesis II (lysine-containing)